Folate Metabolism in an organism or community that the file does not name
Subsystem of SRR9222407.asm1 (Gibbons-Lab/2021_microbiome_course_data), a genome-scale metabolic model of an organism or community that the file does not name. It holds 18 reactions and 28 genes.
The model file names no subsystems; reactions are grouped by the subsystem or pathway that their identifiers have in BiGG, VMH, KEGG or MetaCyc, so a group may be only a fragment of its pathway.

reaction | equation | compartment | EC | gene rule | PMID
Alkaline phosphatase  Dihydroneopterin | 2-Amino-4-hydroxy-6-(erythro-1,2,3-trihydroxypropyl)dihydropteridine triphosphate + 3 H2O -> Dihydroneopterin + 2 H+ + 3 Phosphate | cytosol | 3.1.3.1 | k141_40_9 or k141_48_2 | -
Folate reductase | Folate + Nicotinamide adenine dinucleotide phosphate - reduced + H+ -> 7,8-Dihydrofolate + Nicotinamide adenine dinucleotide phosphate | cytosol | 1.5.1.3 | k141_2081_2 | -
Formimidoyltransferase cyclodeaminase reversible | 5-Formiminotetrahydrofolate + 2 H+ -> 5,10-Methenyltetrahydrofolate + Ammonium | cytosol | 4.3.1.4 | k141_1367_4 or k141_8_11 | -
Methenyltetrahydrofolate cyclohydrolase | H2O + 5,10-Methenyltetrahydrofolate <-> 10-Formyltetrahydrofolate + H+ | cytosol | 1.5.1.15, 3.5.4.9 | k141_1367_2 or k141_1705_12 or k141_1994_4 or k141_2976_21 | -
Formyltetrahydrofolate deformylase | 10-Formyltetrahydrofolate + H2O -> Formate + H+ + 5,6,7,8-Tetrahydrofolate | cytosol | 3.5.1.10 | k141_1289_26 | -
Formate-tetrahydrofolate ligase | ATP + Formate + 5,6,7,8-Tetrahydrofolate -> 10-Formyltetrahydrofolate + ADP + Phosphate | cytosol | 6.3.4.3 | k141_1705_12 or k141_2976_21 | -
Glycine Cleavage System | Glycine + Nicotinamide adenine dinucleotide + 5,6,7,8-Tetrahydrofolate -> CO2 + 5,10-Methylenetetrahydrofolate + Nicotinamide adenine dinucleotide - reduced + Ammonium | cytosol | 1.4.4.2, 1.8.1.4, 2.1.2.10 | k141_2219_4 or (k141_2219_4 and k141_22_6 and k141_2847_3 and k141_2854_20) or (k141_2219_4 and k141_22_6 and k141_2854_20 and k141_826_3) | -
Methylenetetrahydrofolate dehydrogenase (NADP) | 5,10-Methylenetetrahydrofolate + Nicotinamide adenine dinucleotide phosphate <-> 5,10-Methenyltetrahydrofolate + Nicotinamide adenine dinucleotide phosphate - reduced | cytosol | 1.5.1.5 | k141_1705_12 or k141_1994_4 or k141_2976_21 | -
Methenyltetrahydrofolate cyclohydrolase | H2O + 5,10-Methenyltetrahydrofolate -> 10-Formyltetrahydrofolate + H+ | cytosol | 1.5.1.15, 3.5.4.9 | k141_1994_4 | -
Tetrahydrofolate aminomethyltransferase | H2O + 5,10-Methenyltetrahydrofolate -> 5-Formyltetrahydrofolate + H+ | cytosol | 2.1.2.10 | k141_2549_6 or k141_2854_20 or k141_512_2 | -
Aminomethyltransferase | 5-Formyltetrahydrofolate + H+ -> H2O + 5,10-Methenyltetrahydrofolate | cytosol | 2.1.2.10 | k141_2854_20 | -
5 formethyltetrahydrofolate cyclo ligase | 5-Formyltetrahydrofolate + ATP -> ADP + 5,10-Methenyltetrahydrofolate + Phosphate | cytosol | 6.3.3.2 | k141_1705_27 or k141_2426_8 | -
5-Formyltetrahydrofolate | 5-Formyltetrahydrofolate + L-Glutamate -> N-Formyl-L-glutamate + 5,6,7,8-Tetrahydrofolate | cytosol | 2.1.2.5 | k141_8_11 | -
Methylenetetrahydrofolate dehydrogenase  NAD | 5,10-Methylenetetrahydrofolate + Nicotinamide adenine dinucleotide -> 5,10-Methenyltetrahydrofolate + Nicotinamide adenine dinucleotide - reduced | cytosol | 1.5.1.15 | k141_1994_4 or k141_3055_30 | -
5 10 methylenetetrahydrofolatereductase  NADPH | 2 H+ + 5,10-Methylenetetrahydrofolate + Nicotinamide adenine dinucleotide phosphate - reduced -> 5-Methyltetrahydrofolate + Nicotinamide adenine dinucleotide phosphate | cytosol | 1.5.1.20 | k141_3221_1 | -
Glycolaldehyde dehydrogenase | Glycolaldehyde + H2O + Nicotinamide adenine dinucleotide -> Glycolate + 2 H+ + Nicotinamide adenine dinucleotide - reduced | cytosol | 1.2.1.21 | k141_2317_26 or k141_637_6 | -
2-amino-4-hydroxy-6-hydroxymethyldihydropteridine diphosphokinase | 2 Amino 4 hydroxy 6 hydroxymethyl 7 8 dihydropteridine + ATP -> 2 Amino 4 hydroxy 6 hydroxymethyl 7 8 dihydropteridine diphosphate + AMP + H+ | cytosol | - | k141_1003_63 or k141_1228_10 or k141_194_2 or k141_961_5 | -
Dihydropteroate synthase | 2 Amino 4 hydroxy 6 hydroxymethyl 7 8 dihydropteridine diphosphate + 4-Aminobenzoate -> Dihydropteroate + Diphosphate | cytosol | 2.5.1.15 | k141_3125_3 or k141_961_5 | -